Cyanoamino acid metabolism in Aspergillus
Subsystem of OtherAsp_10_50_loc (panAsp-GEM), a genome-scale metabolic model of Aspergillus. It holds 15 reactions and 5 genes.

1. gamma-Amino-gamma-cyanobutanoate aminohydrolase, EC 3.5.5.1
   2 H2O + gamma-Amino-gamma-cyanobutanoate ⇌ Ammonia + Glutamate  (cytoplasm)
   Genes: cluster_11799
   Note: Included by getKEGGModelForOrganism (using HMMs)

2. gamma-Amino-gamma-cyanobutanoate aminohydrolase, EC 3.5.5.1
   2 H2O + gamma-Amino-gamma-cyanobutanoate ⇌ Ammonia + Glutamate  (cytoplasm)
   Genes: cluster_13507
   Note: Included by getKEGGModelForOrganism (using HMMs)

3. (R)-Prunasin beta-D-glucohydrolase, EC 3.2.1.21, 3.2.1.118
   H2O + Prunasin ⇌ D-Glucose + Mandelonitrile  (cytoplasm)
   Genes: cluster_1047
   Note: Included by getKEGGModelForOrganism (using HMMs)

4. amygdalin beta-glucosidase, EC 3.2.1.21, 3.2.1.117
   D-Glucose + Prunasin ⇌ H2O + Amygdalin  (cytoplasm)
   Genes: cluster_1047
   Note: Included by getKEGGModelForOrganism (using HMMs)

5. alpha-Aminopropiononitrile aminohydrolase, EC 3.5.5.1
   2 H2O + alpha-Aminopropiononitrile ⇌ Ammonia + Alanine  (cytoplasm)
   Genes: cluster_11799
   Note: Included by getKEGGModelForOrganism (using HMMs)

6. alpha-Aminopropiononitrile aminohydrolase, EC 3.5.5.1
   2 H2O + alpha-Aminopropiononitrile ⇌ Ammonia + Alanine  (cytoplasm)
   Genes: cluster_13507
   Note: Included by getKEGGModelForOrganism (using HMMs)

7. (5-glutamyl)-peptide:amino-acid 5-glutamyltransferase, EC 2.3.2.2
   L-Glutamate + 3-Cyano-L-alanine → H2O + gamma-Glutamyl-beta-cyanoalanine  (cytoplasm)
   Genes: cluster_2019
   Note: Included by getKEGGModelForOrganism (using HMMs)

8. gamma-glutamyl-beta-aminopropiononitrile amidohydrolase, EC 2.3.2.2
   L-Glutamate + 3-Aminopropiononitrile → H2O + gamma-Glutamyl-beta-aminopropiononitrile  (cytoplasm)
   Genes: cluster_2019
   Note: Included by getKEGGModelForOrganism (using HMMs)

9. beta-D-glucoside glucohydrolase, EC 3.2.1.21
   H2O + Dhurrin ⇌ beta-D-Glucose + (S)-4-Hydroxymandelonitrile  (cytoplasm)
   Genes: cluster_1047
   Note: Included by getKEGGModelForOrganism (using HMMs)

10. beta-D-glucoside glucohydrolase, EC 3.2.1.21
   H2O + Linamarin ⇌ beta-D-Glucose + Acetone cyanohydrin  (cytoplasm)
   Genes: cluster_1047
   Note: Included by getKEGGModelForOrganism (using HMMs)

11. beta-D-glucoside glucohydrolase, EC 3.2.1.21
   H2O + Lotaustralin → beta-D-Glucose + (2R)-2-Hydroxy-2-methylbutanenitrile  (cytoplasm)
   Genes: cluster_1047
   Note: Included by getKEGGModelForOrganism (using HMMs)

12. R10030, EC 1.14.14.41
   (E)-2-Methylbutanal oxime ⇌ (Z)-2-Methylbutanal oxime  (cytoplasm)
   Note: Included by getKEGGModelForOrganism (using HMMs). Spontaneous reaction

13. 2-methylpropanal-oxime cis-trans isomerase, EC 1.14.14.41
   (E)-2-Methylpropanal oxime ⇌ (Z)-2-Methylpropanal oxime  (cytoplasm)
   Note: Included by getKEGGModelForOrganism (using HMMs). Spontaneous reaction

14. R10041, EC 1.14.14.44
   (E)-Phenylacetaldoxime ⇌ (Z)-Phenylacetaldehyde oxime  (cytoplasm)
   Note: Included by getKEGGModelForOrganism (using HMMs). Spontaneous reaction

15. Formamide amidohydrolase, EC 3.5.1.49
   H2O + Formamide ⇌ Ammonia + Formate  (peroxisome)
   Genes: cluster_5807
   Note: Included by getKEGGModelForOrganism (using HMMs)

Genes: cluster_11799, cluster_1047, cluster_2019, cluster_13507, cluster_5807